A KEGG organism pathway
Organism: Devosia sp. I507 (Prokaryotes > Bacteria > Alphaproteobacteria > Devosia)
Genes are placed on KEGG's reference pathway by orthology. The organism may not use every step.

## Reactions
L-Leucine <=> 4-Methyl-2-oxopentanoate. L-Leucine + 2-Oxoglutarate <=> 4-Methyl-2-oxopentanoate + L-Glutamate (R01090, EC 2.6.1.42). Catalysed by branched-chain amino acid aminotransferase: C4375_13505.
Enzyme N6-(dihydrolipoyl)lysine => Enzyme N6-(lipoyl)lysine. Enzyme N6-(dihydrolipoyl)lysine + NAD+ <=> Enzyme N6-(lipoyl)lysine + NADH + H+ (R07618, EC 1.8.1.4). Catalysed by dihydrolipoyl dehydrogenase: C4375_12795, lpdA (C4375_17730).
2-Methylbut-2-enoyl-CoA => (2S,3S)-3-Hydroxy-2-methylbutanoyl-CoA. (2S,3S)-3-Hydroxy-2-methylbutanoyl-CoA <=> 2-Methylbut-2-enoyl-CoA + H2O (R04204, EC 4.2.1.17). Catalysed by 3-hydroxyacyl-CoA dehydrogenase / enoyl-CoA hydratase / 3-hydroxybutyryl-CoA epimerase: C4375_10145.
(2S,3S)-3-Hydroxy-2-methylbutanoyl-CoA <=> 2-Methylacetoacetyl-CoA. (2S,3S)-3-Hydroxy-2-methylbutanoyl-CoA + NAD+ <=> 2-Methylacetoacetyl-CoA + NADH + H+ (R04203, EC 1.1.1.35). Catalysed by 3-hydroxyacyl-CoA dehydrogenase / enoyl-CoA hydratase / 3-hydroxybutyryl-CoA epimerase: C4375_10145.
Acetyl-CoA <=> Acetoacetyl-CoA. 2 Acetyl-CoA <=> CoA + Acetoacetyl-CoA (R00238, EC 2.3.1.9). Catalysed by acetyl-CoA C-acetyltransferase: C4375_05485, C4375_10150, C4375_10260.
2-Methylprop-2-enoyl-CoA => (S)-3-Hydroxyisobutyryl-CoA. 2-Methylprop-2-enoyl-CoA + H2O <=> (S)-3-Hydroxyisobutyryl-CoA (R04224, EC 4.2.1.17). Catalysed by 3-hydroxyacyl-CoA dehydrogenase / enoyl-CoA hydratase / 3-hydroxybutyryl-CoA epimerase: C4375_10145.
(S)-Methylmalonate semialdehyde => Methylmalonate. (S)-Methylmalonate semialdehyde + NAD+ + H2O <=> Methylmalonate + NADH + H+ (R03869, EC 1.2.1.3). Catalysed by aldehyde dehydrogenase (NAD+): C4375_04530.
3-Methylcrotonyl-CoA <=> 3-Hydroxyisovaleryl-CoA. 3-Hydroxyisovaleryl-CoA <=> 3-Methylcrotonyl-CoA + H2O (R04137, EC 4.2.1.17). Catalysed by 3-hydroxyacyl-CoA dehydrogenase / enoyl-CoA hydratase / 3-hydroxybutyryl-CoA epimerase: C4375_10145.
Acetoacetate <=> Acetoacetyl-CoA. Succinyl-CoA + Acetoacetate <=> Succinate + Acetoacetyl-CoA (R00410, EC 2.8.3.5). Catalysed by 3-oxoacid CoA-transferase subunit A: C4375_10270; 3-oxoacid CoA-transferase subunit B: C4375_10265.
L-Valine <=> 3-Methyl-2-oxobutanoic acid. L-Valine + 2-Oxoglutarate <=> 3-Methyl-2-oxobutanoic acid + L-Glutamate (R01214, EC 2.6.1.42). Catalysed by branched-chain amino acid aminotransferase: C4375_13505.
2-Methyl-3-oxopropanoate => Propanoyl-CoA. 2-Methyl-3-oxopropanoate + CoA + NAD+ <=> Propanoyl-CoA + CO2 + NADH + H+ (R00922, EC 1.2.1.27). Catalysed by malonate-semialdehyde dehydrogenase (acetylating) / methylmalonate-semialdehyde dehydrogenase: mmsA (C4375_06410).
L-Isoleucine <=> (S)-3-Methyl-2-oxopentanoic acid. L-Isoleucine + 2-Oxoglutarate <=> (S)-3-Methyl-2-oxopentanoic acid + L-Glutamate (R02199, EC 2.6.1.42). Catalysed by branched-chain amino acid aminotransferase: C4375_13505.
L-3-Aminoisobutanoate <=> (S)-Methylmalonate semialdehyde. L-Alanine + (S)-Methylmalonate semialdehyde <=> Pyruvate + L-3-Aminoisobutanoate (R04187, EC 2.6.1.18). Catalysed by beta-alanine--pyruvate transaminase: C4375_06415.

Name of this pathway: Valine, leucine and isoleucine degradation - Devosia sp. I507
KEGG pathway dei00280
Class: Metabolism > Amino acid metabolism
